One subsystem of AGORA2 Bacteroides salyersiae WAL 10018, a genome-scale metabolic model of Bacteroides salyersiae WAL 10018, version 2.01: 6 reactions and 11 genes.

1. 3, 4-Dihydroxyphenylethyleneglycol:NAD+ Oxidoreductase, EC 1.1.1.1
   3,4-Dihydroxymandelaldehyde + H+ + NADH <=> 3,4-Dihydroxyphenylethyleneglycol + NAD+  (cytosol)
   Genes: g.29562.CDS.1176

2. Arogenate dehydrogenase (NAD+), EC 1.3.1.43
   L-Arogenate + NAD+ <=> CO2 + NADH + L-tyrosine  (cytosol)
   Genes: 1121101.3.3991_24.peg

3. 2-iminoacetate synthase
   S-Adenosyl-L-methionine + NADPH + L-tyrosine <=> 5-Deoxyadenosine + H+ + Iminoglycine + L-methionine + NADP+ + p-Cresol  (cytosol)
   Genes: 1121101.3.2407.peg or 1121101.3.3251.peg

4. Tyrosine Transaminase, EC 2.6.1.1, 2.6.1.5, 2.6.1.57, 2.6.1.9
   2-Oxoglutarate + L-tyrosine <=> 3-(4-hydroxyphenyl)pyruvate + L-glutamate  (cytosol)
   Genes: 1121101.3.1319_21.peg or 1121101.3.1460_21.peg or 1121101.3.1717_21.peg or 1121101.3.298_20.peg or 1121101.3.3497_21.peg or 1121101.3.3988_16_21.peg or 1121101.3.3988_16_21.peg

5. prephenate dehydrogenase, EC 1.3.1.12
   NAD+ + Prephenate => 3-(4-hydroxyphenyl)pyruvate + CO2 + NADH  (cytosol)
   Genes: 1121101.3.3991_24.peg

6. PrephenateNADP+ oxidoreductase(decarboxylating), EC 1.3.1.13
   NADP+ + Prephenate => 3-(4-hydroxyphenyl)pyruvate + CO2 + NADPH  (cytosol)
   Genes: g.29562.CDS.3976

Genes: 1121101.3.2407.peg, 1121101.3.3251.peg, g.29562.CDS.1176, 1121101.3.3991_24.peg, g.29562.CDS.3976, 1121101.3.1319_21.peg, 1121101.3.1460_21.peg, 1121101.3.1717_21.peg, 1121101.3.298_20.peg, 1121101.3.3497_21.peg, 1121101.3.3988_16_21.peg

Subsystem: Tyrosine metabolism